Generated from BioCyc Pathway/Genome Database (bernardnguyen/RetSynth): SERSYN-PWY, SER-GLYSYN-PWY, SULFATE-CYS-PWY
Organism: an organism or community that the file does not name
4 reactions and 15 genes.

reaction | equation | compartment | EC | gene rule | PMID
RXN0-5114[CCO-CYTOSOL]-3-P-SERINE/WATER//SER/Pi.38. | 3-phospho-L-serine + H2O → L-serine + phosphate | CCO-CYTOSOL | 3.1.3.3 | (HS07370) or (b4388) | -
RXN0-5114[CCO-PERI-BAC]-3-P-SERINE/WATER//SER/Pi.39. | 3-phospho-L-serine + H2O → L-serine + phosphate | CCO-PERI-BAC | 3.1.3.3 | (AT1G18640) or (b0383) or (b4055) | -
3-Phospho-D-glycerate:NAD+ 2-oxidoreductase | 3-phospho-D-glycerate + NAD+ ⇌ H+ + 3-phospho-hydroxypyruvate + NADH | CCO-CYTOSOL | 1.1.1.95 | (b2913) or (HS01776) or (AT1G17745) or (G-7941) | -
3-Phosphoserine:2-oxoglutarate aminotransferase | 3-phospho-L-serine + 2-oxoglutarate ⇌ L-glutamate + 3-phospho-hydroxypyruvate | CCO-CYTOSOL | 2.6.1.52 | (b0907) or (HS05946) or (MA_2304) or (MJ0959) or (AT4G35630) or (G-7964) | -